benzoate biosynthesis II (CoA-independent, non-beta-oxidative) in Limosilactobacillus reuteri
Subsystem of I49 (AGStecher/OMM12-Resource), a genome-scale metabolic model of Limosilactobacillus reuteri. It holds 6 reactions.

1. 4-hydroxybenzaldehyde:NAD+ oxidoreductase, EC 1.2.1.28
   H2O + NAD + p-Hydroxybenzaldehyde <-> 2 H+ + NADH + 4-Hydroxybenzoate  (cytosol)
   KEGG R01293; MetaNetX MNXR105209

2. Benzaldehyde:NAD+ oxidoreductase, EC 1.2.1.29
   H2O + NAD + Benzaldehyde <-> 2 H+ + NADH + Benzoate  (cytosol)
   KEGG R01419, R01486; MetaNetX MNXR96365

3. p-Methylbenzaldehyde:NADP+ oxidoreductase, EC 1.2.1.28
   H2O + NADP + p-Tolualdehyde <-> 2 H+ + NADPH + Toluate  (cytosol)
   KEGG R05289; MetaNetX MNXR109459

4. rxn03934, EC 1.2.1.28
   H2O + NADP + o-Tolualdehyde <-> 2 H+ + NADPH + o-Toluate  (cytosol)
   KEGG R05663; MetaNetX MNXR109745

5. rxn03935, EC 1.2.1.28
   H2O + NADP + m-Tolualdehyde <-> 2 H+ + NADPH + m-toluate  (cytosol)
   KEGG R05664; MetaNetX MNXR109746

6. 3-hydroxybenzaldehyde:NAD+ oxidoreductase, EC 1.2.1.28
   H2O + NAD + 3-Hydroxybenzaldehyde <-> 2 H+ + NADH + 3-Hydroxybenzoate  (cytosol)
   KEGG R07667; MetaNetX MNXR111262